# Cobalamin transport and metabolism - Azoarcus olearius DQS-4
KEGG pathway aoa04980
Organism: Azoarcus olearius DQS-4 (Prokaryotes > Bacteria > Betaproteobacteria > Azoarcus)
Projected from a reference pathway through KEGG orthologs, so not all of it need apply to this organism.
Class: Organismal Systems > Digestive system

Interactions and regulation (reference wiring, genes placed by orthology):
* dqs_2916 [MMAB] activates Cob(II)alamin by binding.
* Cobamide coenzyme activates dqs_0754 [MUT].
* Cobamide coenzyme binds dqs_0755 [MMAA].
* dqs_0755 [MMAA] binds dqs_0754 [MUT].

Genes:
* dqs_2916: hypothetical protein [K00798; EC 2.5.1.17]
* dqs_0755: arginine/ornithine transport system ATPase [K07588; EC 3.6.5.-]
* dqs_0754: methylmalonyl-CoA mutase [K01847; EC 5.4.99.2]
* dqs_3877: B12-dependent methionine synthase [K00548; EC 2.1.1.13]
